One subsystem of halo_metacycmodel_60 (Halo-GEM), a genome-scale metabolic model of an organism that the file does not name: 4 reactions and 5 genes.

1. NADP-dependent formate dehydrogenase, EC 1.17.1.10
   formate + NADP+ <=> CO2 + NADPH  (system)
   Genes: g1420

2. 5,10-methylenetetrahydrofolate reductase;methylene tetrahydrofolate reductase, EC 1.5.1.20
   (-)CH2H4folate + NADH + H+ => 5-METHYL-THF-GLU-N + NAD+  (system)
   Genes: g1988 or g2505

3. NADP-dependent methylene tetrahydrofolate dehydrogenase;NADP+-dependent methylenetetrahydrofolate dehydrogenase;NADP-dependent methylenetetrahydrofolate dehydrogenase;5,10-methylenetetrahydrofolate:NADP+ oxidoreductase, EC 1.5.1.5
   (-)CH2H4folate + NADP+ <=> 5-10-METHENYL-THF-GLU-N + NADPH  (system)
   Genes: g2507 or g3915

4. methenyl tetrahydrofolate cyclohydrolase;methenyltetrahydrofolate cyclohydrolase;5,10-methenyltetrahydrofolate 5-hydrolase (decyclizing);5,10-methenyl-tetrahydropteroyl-[gamma-Glu] 5-hydrolase (decyclizing), EC 3.5.4.9
   5-10-METHENYL-THF-GLU-N + H2O <=> FORMYL-THF-GLU-N + H+  (system)
   Genes: g2507 or g3915

Genes: g1420, g1988, g2505, g2507, g3915

Subsystem: reductive acetyl coenzyme A pathway I (homoacetogenic bacteria)